Cardiolipin Biosynthesis CL(i-13:0/i-17:0/i-12:0/i-24:0) (SMP0058631, PW059556)

Organism: Homo sapiens
Category: Disease

Description
Cardiolipin (CL) is an important component of the inner mitochondrial membrane where it constitutes about 20% of the total lipid composition. It is essential for the optimal function of numerous enzymes that are involved in mitochondrial energy metabolism. (Wikipedia) Cardiolipin biosynthesis occurs mainly in the mitochondria, but there also exists an alternative synthesis route for CDP-diacylglycerol that takes place in the endoplasmic reticulum. This second route may supplement this pathway. All membrane-localized enzymes are coloured dark green in the image. First, dihydroxyacetone phosphate (or glycerone phosphate) from glycolysis is used by the cytosolic enzyme glycerol-3-phosphate dehydrogenase [NAD(+)] to synthesize sn-glycerol 3-phosphate. Second, the mitochondrial outer membrane enzyme glycerol-3-phosphate acyltransferase esterifies an acyl-group to the sn-1 position of sn-glycerol 3-phosphate to form 1-acyl-sn-glycerol 3-phosphate (lysophosphatidic acid or LPA). Third, the enzyme 1-acyl-sn-glycerol-3-phosphate acyltransferase converts LPA into phosphatidic acid (PA or 1,2-diacyl-sn-glycerol 3-phosphate) by esterifying an acyl-group to the sn-2 position of the glycerol backbone. PA is then transferred to the inner mitochondrial membrane to continue cardiolipin synthesis. Fourth, magnesium-dependent phosphatidate cytidylyltransferase catalyzes the conversion of PA into CDP-diacylglycerol. Fifth, CDP-diacylglycerol--glycerol-3-phosphate 3-phosphatidyltransferase synthesizes phosphatidylglycerophosphate (PGP). Sixth, phosphatidylglycerophosphatase and protein-tyrosine phosphatase dephosphorylates PGP to form phosphatidylglycerol (PG). Last, cardiolipin synthase catalyzes the synthesis of cardiolipin by transferring a phosphatidyl group from a second CDP-diacylglycerol to PG. It requires a divalent metal cation cofactor. Newly synthesized cardiolipins undergo remodeling, a process carried out by the enzyme tafazzin. A mutated tafazzin gene disrupts this post-synthetic remodeling and causes Barth syndrome (BTHS), an X-linked human disease (PMID: 16973164). BTHS patients seem to lack acyl specificity and consequently, many potential cardiolipin species can exist (PMID: 16226238).

Proteins
Phosphatidate cytidylyltransferase 2 (CDS2, O95674); Cardiolipin synthase (CRLS1, Q9UJA2); CDP-diacylglycerol--glycerol-3-phosphate 3-phosphatidyltransferase, mitochondrial (PGS1, Q32NB8); Glycerol-3-phosphate acyltransferase 1, mitochondrial (GPAM, Q9HCL2); Glycerol-3-phosphate dehydrogenase [NAD(+)], cytoplasmic (GPD1, P21695); Phosphatidylglycerophosphatase and protein-tyrosine phosphatase 1 (PTPMT1, Q8WUK0); 1-acyl-sn-glycerol-3-phosphate acyltransferase epsilon (AGPAT5, Q9NUQ2)

Metabolites
CDP-DG(i-12:0/i-24:0); CDP-DG(i-13:0/i-17:0); CL(i-13:0/i-17:0/i-12:0/i-24:0); Coenzyme A; Cytidine monophosphate; Cytidine triphosphate; Dihydroxyacetone phosphate; Glycerol 3-phosphate; Hydrogen Ion; Isoheptadecanoyl-CoA; Isotridecanoyl-CoA; LPA(i-13:0/0:0); NAD; NADH; PA(i-13:0/i-17:0); PG(i-13:0/i-17:0); PGP(i-13:0/i-17:0); Phosphate; Pyrophosphate; Water

Reactions
1. NADH + Dihydroxyacetone phosphate + Hydrogen Ion => NAD + Glycerol 3-phosphate; enzyme: Glycerol-3-phosphate dehydrogenase [NAD(+)], cytoplasmic (GPD1)
2. Isotridecanoyl-CoA + Glycerol 3-phosphate => Coenzyme A + LPA(i-13:0/0:0); enzyme: Glycerol-3-phosphate acyltransferase 1, mitochondrial (GPAM)
3. LPA(i-13:0/0:0) + Isoheptadecanoyl-CoA => Coenzyme A + PA(i-13:0/i-17:0); enzyme: 1-acyl-sn-glycerol-3-phosphate acyltransferase epsilon (AGPAT5)
4. Cytidine triphosphate + PA(i-13:0/i-17:0) => CDP-DG(i-13:0/i-17:0) + Pyrophosphate; enzyme: Phosphatidate cytidylyltransferase 2 (CDS2); EC 2.7.7.41
5. CDP-DG(i-13:0/i-17:0) + Glycerol 3-phosphate => Cytidine monophosphate + PGP(i-13:0/i-17:0); enzyme: CDP-diacylglycerol--glycerol-3-phosphate 3-phosphatidyltransferase, mitochondrial (PGS1); EC 2.7.8.5
6. Water + PGP(i-13:0/i-17:0) => PG(i-13:0/i-17:0) + Phosphate; enzyme: Phosphatidylglycerophosphatase and protein-tyrosine phosphatase 1 (PTPMT1)
7. PG(i-13:0/i-17:0) + CDP-DG(i-12:0/i-24:0) => Cytidine monophosphate + CL(i-13:0/i-17:0/i-12:0/i-24:0); enzyme: Cardiolipin synthase (CRLS1)

Linked pathways
Glycolysis via Dihydroxyacetone phosphate

References
PMID 16678169, PMID 21173190, PMID 22409430, PMID 18238778, PMID 16460752, PMID 24549054, PMID 7772607, PMID 14702039, PMID 17974005